SRR9274844.asm1 (Gibbons-Lab/2021_microbiome_course_data), a genome-scale metabolic model of an organism or community that the file does not name: subsystems with one or two reactions
The model file names no subsystems; reactions are grouped by the subsystem or pathway that their identifiers have in BiGG, VMH, KEGG or MetaCyc, so a group may be only a fragment of its pathway.

Alternate Carbon
1. 1,3-propanediol dehydrogenase (13PPDH2_1)
   H+ + L-Lactaldehyde + Nicotinamide adenine dinucleotide phosphate - reduced ⇌ 1,3-Propanediol + Nicotinamide adenine dinucleotide phosphate  (cytosol)
   Genes: k141_482_3

Pantothenate and CoA biosynthesis
1. 2-dehydropantoate formaldehyde-lyase (3-methyl-2-oxobutanoate-forming) (2DHPFALDL), EC 2.1.2.11, 4.1.2.12
   2-Dehydropantoate ⇌ 3-Methyl-2-oxobutanoate + Formaldehyde  (cytosol)
   Genes: k141_716_20
2. Pantoate---beta-alanine ligase (PBAL), EC 6.3.2.1
   Beta-Alanine + ATP + (R)-Pantoate → AMP + H+ + (R)-Pantothenate + Diphosphate  (cytosol)
   Genes: k141_1784_3

Ubiquinone and other terpenoid-quinone biosynthesis
1. 2 succinyl 6 hydroxy 2 4 cyclohexadiene 1 carboxylate synthase (2S6HCCi), EC 2.2.1.9, 2.5.1.64, 4.1.1.71, 4.1.3.-, 4.2.99.20
   2-Oxoglutarate + H+ + Isochorismate ⇌ 2-Succinyl-6-hydroxy-2,4-cyclohexadiene-1-carboxylate + CO2 + Pyruvate  (cytosol)
   Genes: k141_248_81 or k141_783_99
2. R05611 (OPP)
   All-trans-Heptaprenyl diphosphate + Isopentenyl diphosphate → All-trans-Octaprenyl diphosphate + Diphosphate  (cytosol)
   Genes: k141_107_52 or k141_1_20

Alanine, aspartate and glutamate metabolism
1. 3-Aminopropanoate 2-oxoglutarate aminotransferase (3A2OA)
   2-Oxoglutarate + Beta-Alanine ⇌ L-Glutamate + Malonate semialdehyde  (cytosol)
   Genes: k141_1570_58 or k141_1825_3
2. Aspartate 4-decarboxylase (ASP4DC), EC 4.1.1.12
   L-Aspartate + H+ → L-Alanine + CO2  (cytosol)
   Genes: k141_1017_34

Benzoate degradation
1. 3-oxoadipyl-CoA thiolase (3OXCOAT), EC 2.3.1.16, 2.3.1.174
   Coenzyme A + 3-Oxoadipyl-CoA → Acetyl-CoA + Succinyl-CoA  (cytosol)
   Genes: k141_1792_1 or k141_248_34 or k141_473_93
2. 4 carboxymuconolactone decarboxylase (CMLDC), EC 4.1.1.44
   4-Carboxymuconolactone + H+ → 5-Oxo-4,5-dihydrofuran-2-acetate + CO2  (cytosol)
   Genes: k141_161_9

Urea cycle and metabolism of amino groups
1. 4-Aminobutyraldehyde:NAD+ oxidoreductase (4ABUTD), EC 1.2.1.3
   4-Aminobutanal + H2O + Nicotinamide adenine dinucleotide phosphate ⇌ 4-Aminobutanoate + 2 H+ + Nicotinamide adenine dinucleotide phosphate - reduced  (cytosol)
   Genes: k141_401_6 or k141_966_114

Cofactor and Prosthetic Group Biosynthesis, Thiamine Metabolism
1. 4 hydroxy benzyl alcohol dehydrogenase (4HBADH)
   4-Hydroxy-benzyl alcohol + Nicotinamide adenine dinucleotide ⇌ 4-Hydroxybenzaldehyde + H+ + Nicotinamide adenine dinucleotide - reduced  (cytosol)

penicillin breakdown
1. 6 aminopenicillanic acid transport via outer membrane porin (6APAt1)
   6 Aminopenicillanic acid [extracellular space] ⇌ 6 Aminopenicillanic acid [periplasm]
   Genes: k141_150_1 or k141_248_25 or k141_424_20 or k141_959_21
2. Penicillin transport via outer membrane porin (PENGt1)
   Penicillin G C16H18N2O4S [extracellular space] ⇌ Penicillin G C16H18N2O4S [periplasm]
   Genes: k141_150_1 or k141_248_25 or k141_424_20 or k141_959_21

PHB byosynthesis
1. Acetoacetyl CoA reductase (AACOAR_syn), EC 1.1.1.36
   Acetoacetyl-CoA + H+ + Nicotinamide adenine dinucleotide phosphate - reduced ⇌ (R)-3-Hydroxybutyryl-CoA + Nicotinamide adenine dinucleotide phosphate  (cytosol)
   Genes: k141_1182_56

Pentose and glucuronate interconversions
1. Alpha-N-arabinofuranosidase (ABFA)
   Alpha-L-Arabinan (3 subunits) + 2 H2O → 3 L-Arabinose  (extracellular space)
   Genes: k141_43_65

Aminosugars metabolism
1. Phosphoacetylglucosamine mutase (ACGAMPM), EC 5.4.2.3
   N-Acetyl-D-glucosamine 6-phosphate ⇌ N-Acetyl-D-glucosamine 1-phosphate  (cytosol)
   Genes: k141_342_66

Alternate Carbon, Butanediol Metabolism
1. Acetoin dehydrogenase (ACTD2)
   R Acetoin + Coenzyme A + Nicotinamide adenine dinucleotide → Acetaldehyde + Acetyl-CoA + H+ + Nicotinamide adenine dinucleotide - reduced  (cytosol)
   Genes: k141_1784_21 or k141_240_22

Vitamins & Cofactor Biosynthesis
1. MNXR85327 (ADOCBIAH), EC 3.5.1.90
   Adenosyl cobinamide + H2O ⇌ Adenosyl-cobyric acid + 1-Aminopropan-2-ol  (cytosol)

aminophosphonate metabolism
1. 2 aminoethylphosphonate pyruvate transaminase (AEPPYRTA), EC 2.6.1.37
   2-Aminoethylphosphonate + Pyruvate → Phosphonoacetaldehyde + L-Alanine + H+  (cytosol)
   Genes: k141_322_48
2. Phosphonoacetaldehyde hydrolase (PALDH), EC 3.11.1.1
   Phosphonoacetaldehyde + H2O → Acetaldehyde + Phosphate  (cytosol)
   Genes: k141_322_48 or k141_322_49

Phosphonate and phosphinate metabolism
1. 2 aminoethylphosphonate pyruvate transaminase (AEPTA)
   2-Aminoethylphosphonate + Pyruvate ⇌ L-Alanine + Phosphonoacetaldehyde + H+  (cytosol)
   Genes: k141_322_48
2. Phosphonoacetaldehyde hydrolase (PALDP)
   H2O + Phosphonoacetaldehyde → Acetaldehyde + Phosphate  (cytosol)
   Genes: k141_322_49

Coenzymes and prosthetic groups
1. 4 amino 5 hydroxymethyl 2 methylpyrimidine synthetase (AHMMPS_1)
   5-amino-1-(5-phospho-D-ribosyl)imidazole + H2O → 4-Amino-5-hydroxymethyl-2-methylpyrimidine + Glycolaldehyde + 0.5 O2 + Phosphate  (cytosol)
   Genes: k141_1_17 or k141_247_15
2. Biotin synthase (BTS_1), EC 2.8.1.6
   Dethiobiotin + 2 Sulfur → Biotin + Hydrogen sulfide  (cytosol)
   Genes: k141_716_48

Amino acid metabolism: Cysteine and Methionine metabolism
1. O-aceytlhomoserine thiol lyase (AHSERL2_1)
   O Acetyl L homoserine + Hydrogen sulfide → Acetate + L-Homocysteine + H+  (cytosol)
   Genes: k141_1902_18

IMP Biosynthesis
1. Phosphoribosylaminoimidazole carboxylase (AIRCr), EC 4.1.1.21
   5-amino-1-(5-phospho-D-ribosyl)imidazole + CO2 ⇌ 5-amino-1-(5-phospho-D-ribosyl)imidazole-4-carboxylate + H+  (cytosol)
   Genes: k141_107_78 or k141_107_79 or (k141_107_78 and k141_107_79) or (k141_107_79 and k141_1855_9)

1 2 Propanediol Catabolism
1. Alcohol dehydrogenase Propanal (ALCD3ir), EC 1.1.1.1, 1.1.1.2, 1.1.1.202, 1.1.1.21, 1.1.1.51
   H+ + Nicotinamide adenine dinucleotide - reduced + Propanal ⇌ Nicotinamide adenine dinucleotide + 1-Propanol  (cytosol)
   Genes: k141_1077_3 or k141_401_8
2. Methylmalonate-semialdehyde dehydrogenase (propanol) (MMSAD2), EC 1.2.1.87
   Coenzyme A + Nicotinamide adenine dinucleotide + Propanal → H+ + Nicotinamide adenine dinucleotide - reduced + Propanoyl-CoA  (cytosol)
   Genes: k141_1077_12 or k141_1334_23 or k141_661_5

Ubiquinone Biosynthesis
1. S-adenosylmethione:2-demthylmenaquinone methyltransferase (menaquinone 8) (AMMQT8)
   2-Demethylmenaquinone 8 + S-Adenosyl-L-methionine + H+ → S-Adenosyl-L-homocysteine + Menaquinol 8  (cytosol)
   Genes: k141_473_83

beta-Alanine metabolism
1. Nalpha-(beta-alanyl)-L-histidine hydrolase IR (NBAHH_ir)
   L-Carnosine + H2O → Beta-Alanine + L-Histidine  (cytosol)
   Genes: k141_424_24 or k141_783_221
2. B alanine pyruvate aminotransferase (APATr), EC 2.6.1.18
   Beta-Alanine + Pyruvate ⇌ L-Alanine + Malonate semialdehyde  (cytosol)
   Genes: k141_1684_77 or k141_716_49

Cofactor and Prosthetic Group Biosynthesis, Pantothenate and CoA Biosynthesis
1. ATP:pantetheine-4'-phosphate adenylyltransferase (APPAT), EC 2.7.7.3
   ATP + H+ + Pantetheine 4'-phosphate → Dephospho-CoA + Diphosphate  (cytosol)
   Genes: k141_565_31

Urea cycle/amino group metabolism
1. Arginase (ARGN), EC 3.5.3.1
   L-Arginine + H2O → Ornithine + Urea  (cytosol)
   Genes: k141_1274_40 or k141_1635_53

ARG transport
1. Arginine/ornithine antiporter (ARGORNt7)
   L-Arginine [extracellular space] + Ornithine [cytosol] ⇌ L-Arginine [cytosol] + Ornithine [extracellular space]
   Genes: k141_197_7

Alternate Carbon and Nitrogen source, Ectoine Metabolism
1. DABA aminotransferase (DABAAT2)
   L-2,4-Diaminobutanoate + 2-Oxoglutarate + H+ ⇌ L-Aspartate 4-semialdehyde + L-Glutamate  (cytosol)
   Genes: k141_1825_3
2. L aspartate semialdehyde dehydrogenase  NADP (ASPSALy)
   L-Aspartate 4-semialdehyde + H2O + Nicotinamide adenine dinucleotide phosphate → L-Aspartate + 2 H+ + Nicotinamide adenine dinucleotide phosphate - reduced  (cytosol)
   Genes: k141_1570_59

Alternate Carbon and Nitrogen source, Nucleotide Metabolism
1. Beta ureidopropionase (BUP)
   3-Ureidoisobutyrate + H2O + 2 H+ → L-3-Amino-isobutanoate + CO2 + Ammonium  (cytosol)

ROS Detoxification
1. Catalase (CAT), EC 1.11.1.21, 1.11.1.6
   2 Hydrogen peroxide → 2 H2O + O2  (cytosol)
   Genes: k141_1634_40 or k141_475_2 or k141_678_48
2. Superoxide dismutase (SPODM), EC 1.15.1.1
   2 H+ + 2 Superoxide anion → Hydrogen peroxide + O2  (cytosol)
   Genes: k141_1415_18 or k141_303_58 or k141_678_9

Glycerolipid Synthesis
1. CDAPPA HP (CDAPPA_HP), EC 3.6.1.26
   CDP-Diacylglycerol Hp specific + H2O → CMP + 2 H+ + Phosphatidic acid Hp specific  (cytosol)
   Genes: k141_678_20
2. DASYN HP (DASYN_HP), EC 2.7.7.41
   CTP + H+ + Phosphatidic acid Hp specific ⇌ CDP-Diacylglycerol Hp specific + Diphosphate  (cytosol)
   Genes: k141_804_33

Other function
1. Choline dehydrogenase  FAD dependent (CHOLD2), EC 1.1.99.1
   Choline + Flavin adenine dinucleotide oxidized → Betaine aldehyde + Flavin adenine dinucleotide reduced  (cytosol)
   Genes: k141_382_68

Carbon metabolism
1. MNXR26399 (COCO2)
   Carbon monoxide + 2 Oxidized ferredoxin + H2O ⇌ CO2 + 2 Reduced ferredoxin + 2 H+  (cytosol)
   Genes: k141_243_4 and k141_243_6

Sulfite metabolism
1. Cyanide sulfurtransferase (CYANST), EC 2.8.1.1
   Hydrogen cyanide + Thiosulfate → H+ + Sulfite + Thiocyanate  (cytosol)
   Genes: k141_1570_52 or k141_1634_66 or k141_300_100 or k141_384_17
2. 3-Mercaptopyruvate:Cyanide Sulfurtransferase (HMR_6515)
   Mercaptopyruvate + Sulfite → Pyruvate + Thiosulfate  (cytosol)
   Genes: k141_1634_66

Aromatic Compounds Degradation, Phenylacetyl CoA Catabolom
1. Cytochrome c reductase  pqq dependent (CYO4pp)
   2 Ferricytochrome c C42H52FeN8O6S2 [cytosol] + Reduced pyrroloquinoline-quinone [periplasm] → 2 Ferrocytochrome c C42H53FeN8O6S2 [cytosol] + Pyrroloquinoline-quinone [periplasm]
2. PhenylethylalcoholPQQ oxidoreductase (PEAOpp)
   Phenylethyl alcohol + Pyrroloquinoline-quinone + H+ → Phenylacetaldehyde + Reduced pyrroloquinoline-quinone  (periplasm)
   Genes: k141_1182_43 or k141_1784_13

UTP/CTP de novo Synthesis
1. DHORD3, EC 1.3.3.1
   (S)-Dihydroorotate + Menaquinone 6 → Menaquinol 6 + Orotate  (cytosol)
   Genes: k141_500_93

Pyrimidine Biosynthesis
1. Dihydoorotic acid dehydrogenase (DHORD_NAD), EC 1.3.1.14
   Nicotinamide adenine dinucleotide - reduced + Orotate + H+ → (S)-Dihydroorotate + Nicotinamide adenine dinucleotide  (cytosol)
   Genes: k141_299_77

Alternate Carbon, Ascorbate and Aldarate Metabolism
1. 2 5 diketo D gluconate reductase (DKGLCNR3)
   2,5-diketo-D-gluconate + H+ + Nicotinamide adenine dinucleotide phosphate - reduced → 2-Dehydro-D-gluconate + Nicotinamide adenine dinucleotide phosphate  (cytosol)
   Genes: k141_1856_5
2. Ketoglutarate semialdehyde dehydrogenase (DOPDH)
   2 5 Dioxopentanoate + H2O + Nicotinamide adenine dinucleotide phosphate ⇌ 2-Oxoglutarate + 2 H+ + Nicotinamide adenine dinucleotide phosphate - reduced  (cytosol)

Methionine Salvage
1. Enolase-phosphatase E1 (ENOPH), EC 3.1.3.77
   2,3-diketo-5-methylthio-1-phosphopentane + H2O → 1,2-Dihydroxy-5-(methylthio)pent-1-en-3-one + Phosphate  (cytosol)

Methane metabolism
1. Formate dehydrogenase (FDH), EC 1.2.1.2
   Formate + Nicotinamide adenine dinucleotide → CO2 + Nicotinamide adenine dinucleotide - reduced  (cytosol)
   Genes: k141_1169_19 or k141_116_124 or k141_1312_7 or k141_1373_1 or k141_1635_99 or k141_242_38 or k141_299_14 or k141_966_114 or (k141_1017_68 and k141_116_124) or (k141_1373_1 and k141_1751_30) or (k141_1751_25 and k141_1751_26 and k141_1751_27 and k141_1751_28)

Photosynthesis
1. Ferredoxin---NADP+ reductase (FNOR), EC 1.18.1.2
   2 Reduced ferredoxin + H+ + Nicotinamide adenine dinucleotide phosphate ⇌ 2 Oxidized ferredoxin + Nicotinamide adenine dinucleotide phosphate - reduced  (cytosol)
   Genes: k141_240_20 or (k141_240_20 and k141_500_91)
2. Mehler reaction (MEHLER), EC 1.6.3.2
   H+ + Nicotinamide adenine dinucleotide phosphate - reduced + 0.5 O2 → H2O + Nicotinamide adenine dinucleotide phosphate  (cytosol)
   Genes: k141_314_116

Cholesterol metabolism
1. Farnesyltranstransferase (FRTT), EC 2.5.1.29
   Farnesyl diphosphate + Isopentenyl diphosphate → Geranylgeranyl diphosphate + Diphosphate  (cytosol)
   Genes: k141_107_52 or k141_1357_51 or k141_1770_26 or k141_190_275 or k141_382_30 or k141_51_80 or k141_966_255

Membrane Metabolism
1. GGLUCT2
   5 L Glutamyl L alanine → 5-Oxoproline + L-Alanine  (cytosol)
2. MCBTS3
   ATP + (R)-3-Hydroxybutanoate + 2 L-Lysine + 2 Nicotinamide adenine dinucleotide phosphate + 3.5 O2 + Octanoyl-CoA (n-C8:0CoA) + Salicylate + L-Serine → ADP + Carboxymycobactin T (R=8 carbon, final carbon is carboxyl group) + CO2 + Coenzyme A + 5 H2O + 2 H+ + 2 Nicotinamide adenine dinucleotide phosphate - reduced + Phosphate  (cytosol)
   Genes: k141_1156_151 and k141_1862_4 and k141_1862_6 and k141_380_14 and k141_380_6

Putative Transporters
1. D-glucarate transport via proton symport, reversible (GLCRt2r)
   D-Glucarate [extracellular space] + H+ [extracellular space] → D-Glucarate [cytosol] + H+ [cytosol]
   Genes: k141_58_59
2. 4-aminobutyrate/glutamate antiport (GLUABUTt7)
   4-Aminobutanoate [cytosol] + L-Glutamate [extracellular space] ⇌ 4-Aminobutanoate [extracellular space] + L-Glutamate [cytosol]
   Genes: k141_728_3

Glucan Metabolism
1. Glucan hydrolysis by beta-1,4- and beta-1,3 glucosidase (GLS)
   Beta-1,3/1,4-glucan (Barley, n=4, Glc beta1->3,4 Glc) + 3 H2O → 4 D-Glucose  (cytosol)
   Genes: k141_1193_17 or k141_1555_5
2. Glucan hydrolysis by beta-1,4- and beta-1,3 glucosidase (GLS2)
   Beta-1,3/1,4-glucan (Barley, n=6, Glc beta1->3,4 Glc) + 5 H2O → 6 D-Glucose  (cytosol)
   Genes: k141_1193_17 or k141_1555_5

Photorespiration/Glyoxylate Degredation
1. Gylcine dehydrogenase (deamidating) (GLYDHDA)
   Glyoxylate + H+ + Nicotinamide adenine dinucleotide - reduced + Ammonium → Glycine + H2O + Nicotinamide adenine dinucleotide  (cytosol)
   Genes: k141_162_32

Calvin cycle/Pentose phosphate pathway
1. Glyoxalase I; Ni-dependent (GLYOX_1), EC 4.4.1.5
   (R)-S-Lactoylglutathione ⇌ Reduced glutathione + Methylglyoxal  (cytosol)
   Genes: k141_1415_13

Hydrogen production
1. Bidirectional [NiFe] Hydrogenase (H2ASE_syn), EC 1.12.1.3, 1.12.1.5
   H+ + Nicotinamide adenine dinucleotide phosphate - reduced ⇌ Hydrogen + Nicotinamide adenine dinucleotide phosphate  (cytosol)
   Genes: k141_1017_60 and k141_1017_68 and k141_1017_69 and k141_500_66

Phenylacetyl-CoA pathway
1. 3-hydroxyadipyl-CoA dehydrogenase (HADPCOADH)
   (3S)-3-Hydroxyadipyl-CoA → Hydrogen + 3-Oxoadipyl-CoA  (cytosol)
   Genes: k141_1568_2

Teichoic acid biosynthesis
1. Trans-hexaprenyltranstransferase (HEXTT), EC 2.5.1.-
   All trans Hexaprenyl diphosphate + Isopentenyl diphosphate → All-trans-Heptaprenyl diphosphate + Diphosphate  (cytosol)
   Genes: k141_107_52 or k141_1237_44 or k141_1_20

Citrate cycle (TCA cycle)
1. Isocitrate dehydrogenase (NAD) (ICDHx), EC 1.1.1.286, 1.1.1.41
   Isocitrate + Nicotinamide adenine dinucleotide ⇌ 2-Oxoglutarate + CO2 + Nicotinamide adenine dinucleotide - reduced  (cytosol)
   Genes: k141_1773_13

Fatty acid elongation
1. B-ketoacyl synthetase (palmitate, n-C16:0) (KAS8), EC 2.3.1.41, 2.3.1.85
   Acetyl-CoA + 20 H+ + 7 Malonyl CoA + 14 Nicotinamide adenine dinucleotide phosphate - reduced → 7 CO2 + 8 Coenzyme A + 6 H2O + Hexadecanoate (n-C16:0) + 14 Nicotinamide adenine dinucleotide phosphate  (cytosol)
   Genes: k141_1862_4 or (k141_1031_16 and k141_455_55) or (k141_1031_14 and k141_1031_15 and k141_1031_16 and k141_1579_17) or (k141_1031_14 and k141_1031_15 and k141_1031_16 and k141_1031_17 and k141_1182_3 and k141_570_5)

Laminarine Metabolism
1. Laminaribiase (LMN2)
   H2O + Laminaribiose → 2 D-Glucose  (cytosol)
   Genes: k141_1193_17 or k141_1555_5

Cofactor and Prosthetic Group Biosynthesis, Terpenoid backbone biosynthesis
1. 2-C-methyl-D-erythritol 4-phosphate cytidylyltransferase (MEPCT_1)
   2-C-methyl-D-erythritol 4-phosphate + CTP + H+ → 4-(cytidine 5'-diphospho)-2-C-methyl-D-erythritol + Diphosphate  (cytosol)
   Genes: k141_1099_13 or k141_874_33

Inositol Metabolism
1. Methylmalonate-semialdehyde dehydrogenase (malonic semialdehyde) (MMSAD3), EC 1.2.1.18, 1.2.1.27
   Coenzyme A + Malonate semialdehyde + Nicotinamide adenine dinucleotide → Acetyl-CoA + CO2 + Nicotinamide adenine dinucleotide - reduced  (cytosol)
   Genes: k141_1077_12 or k141_1334_23 or k141_1703_30

Mannitol Metabolism
1. Mannitol dehydrogenase (fructose) (MNLDH2), EC 1.1.1.11, 1.1.1.67
   D-Mannitol + Nicotinamide adenine dinucleotide → D-Fructose + H+ + Nicotinamide adenine dinucleotide - reduced  (cytosol)
   Genes: k141_1563_51
2. Mannitol dehydrogenase (MNLDHr), EC 1.1.1.255
   D-Mannitol + Nicotinamide adenine dinucleotide ⇌ H+ + D-Mannose + Nicotinamide adenine dinucleotide - reduced  (cytosol)
   Genes: k141_1563_51

Cofactor biosynthesis: Folate biosynthesis
1. 5, 10 methylenetetrahydrofolate reductase NADPH (MTHFR3_1), EC 1.5.1.20
   2 H+ + 5,10-Methylenetetrahydrofolate + Nicotinamide adenine dinucleotide phosphate - reduced → 5-Methyltetrahydrofolate + Nicotinamide adenine dinucleotide phosphate  (cytosol)
   Genes: k141_1610_62 or k141_1865_7

Other
1. Ammomnium proton dissociation (NH3c)
   H+ + Ammonia ⇌ Ammonium  (cytosol)
   Genes: none (spontaneous)

NO3 transport
1. Nitrate transport, extracellular (NO3t)
   Nitrate [extracellular space] ⇌ Nitrate [cytosol]
   Genes: k141_248_42 or k141_248_61

Biomass and maintenance functions
1. Nucleoside-triphosphatase (ATP) (NTP1), EC 3.6.1.15, 3.6.1.3, 3.6.1.5, 3.6.1.8, 3.6.3.1, 3.6.3.10, 3.6.3.11, 3.6.3.12, 3.6.3.14, 3.6.3.15, 3.6.3.16, 3.6.3.17, 3.6.3.18, 3.6.3.19, 3.6.3.2, 3.6.3.20, 3.6.3.21, 3.6.3.22, 3.6.3.23, 3.6.3.24, 3.6.3.25, 3.6.3.26, 3.6.3.27, 3.6.3.28, 3.6.3.29, 3.6.3.3, 3.6.3.30, 3.6.3.31, 3.6.3.32, 3.6.3.33, 3.6.3.34, 3.6.3.35, 3.6.3.36, 3.6.3.37, 3.6.3.38, 3.6.3.39, 3.6.3.4, 3.6.3.40, 3.6.3.41, 3.6.3.42, 3.6.3.43, 3.6.3.44, 3.6.3.46, 3.6.3.47, 3.6.3.48, 3.6.3.49, 3.6.3.5, 3.6.3.50, 3.6.3.51, 3.6.3.52, 3.6.3.53, 3.6.3.54, 3.6.3.6, 3.6.3.7, 3.6.3.8, 3.6.3.9, 3.6.4.1, 3.6.4.10, 3.6.4.11, 3.6.4.12, 3.6.4.13, 3.6.4.2, 3.6.4.3, 3.6.4.4, 3.6.4.5, 3.6.4.6, 3.6.4.7, 3.6.4.8, 3.6.4.9
   ATP + H2O → ADP + H+ + Phosphate  (cytosol)
   Genes: k141_1032_6 or k141_116_41
2. ATP maintenance requirement (ATPM), EC 3.6.1.15, 3.6.1.3, 3.6.1.5
   ATP + H2O → ADP + H+ + Phosphate  (cytosol)

ORN transport
1. Ornithine transport via ABC system (ORNabc), EC 3.6.3.21
   ATP [cytosol] + H2O [cytosol] + Ornithine [extracellular space] → ADP [cytosol] + H+ [cytosol] + Ornithine [cytosol] + Phosphate [cytosol]
   Genes: k141_1606_30

Porphyrin and chlorophyll metabolism
1. PC2DHG
   Dihydrosirohydrochlorin + Nicotinamide adenine dinucleotide phosphate → H+ + Nicotinamide adenine dinucleotide phosphate - reduced + Sirohydrochlorin  (cytosol)
   Genes: k141_1048_31

Gluconeogenesis
1. Pyruvate dehydrogenase (lipoamide) (PDHa), EC 1.2.4.1
   H+ + Lipoamide + Pyruvate → S-Acetyldihydrolipoamide + CO2  (cytosol)
   Genes: k141_1784_23 or (k141_1644_4 and k141_1784_23) or (k141_1644_4 and k141_1784_23 and k141_647_4)
2. Pyruvate dehydrogenase (dihydrolipoamide) reversible (PDHbr), EC 2.3.1.12, 2.3.1.168
   S-Acetyldihydrolipoamide + Coenzyme A ⇌ Acetyl-CoA + Dihydrolipoamide  (cytosol)
   Genes: k141_1644_4 or k141_1784_22

Pyruvate metabolism/TCA Reactions
1. Phosphoenolpyruvate carboxylase (PEPC)
   Bicarbonate + Phosphoenolpyruvate → Oxaloacetate + Phosphate  (cytosol)
   Genes: k141_678_61

Glyoxylate Biosynthesis
1. PHCHGS
   L 1 Pyrroline 3 hydroxy 5 carboxylate + H2O + H+ ⇌ L 4 Hydroxyglutamate semialdehyde  (cytosol)

Aromatic Compounds Degradation, Homogentisate pathway
1. L Phenylalanine tetrahydrobiopterinoxygen oxidoreductase  Tetrahydromonapterin (PHETHPTOX3)
   O2 + L-Phenylalanine + Tetrahydromonapterin → Dihydromonapterin + H2O + L-Tyrosine  (cytosol)

CoA Biosynthesis
1. 4'-Phosphopantothenate:L-cysteine ligase (PPNCL3), EC 6.3.2.5
   D-4'-Phosphopantothenate + ATP + L-Cysteine → N-((R)-4-Phosphopantothenoyl)-L-cysteine + AMP + H+ + Diphosphate  (cytosol)
   Genes: k141_1239_63 or k141_226_10

Translation
1. Pseudouridylate synthase (PSUDS)
   Alpha-D-Ribose 5-phosphate + Uracil → H2O + Pseudouridine 5 phosphate  (cytosol)
   Genes: k141_303_12 or k141_39_2

Vitamin B6 metabolism
1. Pyridoxine:NADP+ 4-oxidoreductase (PYDXOR), EC 1.1.1.65
   H+ + Nicotinamide adenine dinucleotide phosphate - reduced + Pyridoxal → Nicotinamide adenine dinucleotide phosphate + Pyridoxine  (cytosol)
   Genes: k141_1635_106 or k141_1770_28

Raffinose Metabolism
1. Raffinose hydrolyzing enzyme (RAFH), EC 3.2.1.26
   H2O + Raffinose → D-Fructose + Melibiose  (cytosol)
   Genes: k141_1017_48 or k141_77_15

siderophore biosynthesis
1. Salicylate synthase (SALSYN), EC 4.2.99.21
   Isochorismate → Pyruvate + Salicylate  (cytosol)
   Genes: k141_1862_11

superoxide radicals degradation
1. Superoxide dismutase (SPODMpp), EC 1.15.1.1
   2 H+ + 2 Superoxide anion → Hydrogen peroxide + O2  (periplasm)
   Genes: k141_1415_8

Glycogen and sucrose metabolism
1. Sucrose phosphate synthase (SPS), EC 2.4.1.14
   D-Fructose 6-phosphate + UDPglucose → H+ + Sucrose 6-phosphate + UDP  (cytosol)
   Genes: k141_1156_143
2. Sucrose-phosphate phosphatase (SPP), EC 3.1.3.24
   H2O + Sucrose 6-phosphate → Phosphate + Sucrose  (cytosol)
   Genes: k141_107_51

FUM transport
1. Succinate:fumarate antiporter (SUCFUMt)
   Fumarate [extracellular space] + Succinate [cytosol] ⇌ Fumarate [cytosol] + Succinate [extracellular space]
   Genes: k141_116_63

Sulfur Cysteine and methionine metabolism
1. Ferredoxin-sulfite reductase (SULR_syn), EC 1.8.7.1
   6 Reduced ferredoxin + 8 H+ + Sulfite → 6 Oxidized ferredoxin + 3 H2O + Hydrogen sulfide  (cytosol)
   Genes: k141_874_50

Thiamin Biosynthesis
1. THZSN
   L-Cysteine + 1-deoxy-D-xylulose + L-Tyrosine → 4-Hydroxy-benzyl alcohol + 4-Methyl-5-(2-hydroxyethyl)-thiazole + CO2 + H2O + 2 H+ + Ammonium + Pyruvate  (cytosol)
   Genes: k141_66_19

Aminosugar metabolism
1. UDP-N-acetyl-D-glucosamine 2-epimerase (Hydrolysis) (UAG2EMA), EC 3.2.1.183, 5.1.3.14, 5.1.3.7
   H2O + UDP-N-acetyl-D-glucosamine ⇌ N-Acetyl-D-mannosamine + H+ + UDP  (cytosol)
   Genes: k141_1207_20 or k141_1_75 or k141_379_59 or k141_473_22 or k141_783_161
2. UDP-N-acetylglucosamine 4-epimerase (UAG4Ei), EC 5.1.3.2, 5.1.3.7
   UDP-N-acetyl-D-glucosamine ⇌ UDP-N-acetyl-D-galactosamine  (cytosol)
   Genes: k141_1684_93 or k141_783_161

Amino sugar and nucleotide sugar metabolism
1. UAGHD
   H+ + Nicotinamide adenine dinucleotide - reduced + UDP-N-acetyl-3-O-(1-carboxyvinyl)-D-glucosamine → Nicotinamide adenine dinucleotide + UDP-N-acetylmuramate  (cytosol)
   Genes: k141_1357_4

Peptidoglycan Metabolism
1. UDP-N-acetylglucosamine-N-acetylmuramyl-(pentapeptide)pyrophosphoryl-undecaprenol N-acetylglucosamine transferase (UAGPT2), EC 2.4.1.227
   Undecaprenyl-diphospho-N-acetylmuramoyl-L-alanyl-gamma-D-glutamyl-L-lysyl-D-alanyl-D-alanine + UDP-N-acetyl-D-glucosamine → H+ + Undecaprenyl-diphospho-N-acetylmuramoyl-(N-acetylglucosamine)-L-alanyl-gamma-D-glutamyl-L-lysyl-D-alanyl-D-alanine + UDP  (cytosol)
   Genes: k141_1357_5 or k141_1653_22

UREA CYCLE
1. Urease (UREA), EC 3.5.1.5
   H2O + 2 H+ + Urea → CO2 + 2 Ammonium  (cytosol)
   Genes: k141_874_7